# Biosynthesis of cofactors - Thioclava litoralis
KEGG pathway tlb01240
Organism: Thioclava litoralis (Prokaryotes > Bacteria > Alphaproteobacteria > Thioclava)
The steps and any description are KEGG's general ones. This genome's genes are matched to them by orthology.
Only part of this genome's gene assignments is listed here.
Class: Pathway map

Cobalamin biosynthesis, cobyrinate a,c-diamide => cobalamin (module M00122, complete in this genome)
1. Cob(II)yrinate a,c diamide => Adenosyl cobyrinate a,c diamide. 2 ATP + 2 Cob(II)yrinate a,c diamide + [Reduced NADPH---hemoprotein reductase] <=> 2 Triphosphate + 2 Adenosyl cobyrinate a,c diamide + [Oxidized NADPH---hemoprotein reductase] (R12184, EC 2.5.1.17). Catalysed by cob(I)alamin adenosyltransferase: cobO (RPE78_13060).
2. Adenosyl cobyrinate a,c diamide => Adenosyl cobyrinate hexaamide. Reaction R05225.
3. Adenosyl cobyrinate hexaamide => Adenosyl cobinamide. ATP + Adenosyl cobyrinate hexaamide + (R)-1-Aminopropan-2-ol <=> ADP + Orthophosphate + Adenosyl cobinamide (R07302, EC 6.3.1.10). Catalysed by cobalamin biosynthesis protein CobC: cobD (RPE78_13070); adenosylcobinamide-phosphate synthase: cbiB (RPE78_13075).
4. Adenosyl cobinamide => Adenosyl cobinamide phosphate. Adenosyl cobinamide + ATP <=> Adenosyl cobinamide phosphate + ADP (R05221, EC 2.7.1.156). Catalysed by adenosylcobinamide kinase / adenosylcobinamide-phosphate guanylyltransferase: cobU (RPE78_13090). Alternatively: Adenosyl cobinamide + GTP <=> Adenosyl cobinamide phosphate + GDP (R06558, EC 2.7.1.156). Catalysed by adenosylcobinamide kinase / adenosylcobinamide-phosphate guanylyltransferase: cobU.
* Alternative to steps 3-4: Adenosyl cobyrinate hexaamide => Adenosyl cobinamide phosphate. Adenosyl cobyrinate hexaamide + D-1-Aminopropan-2-ol O-phosphate + ATP <=> Adenosyl cobinamide phosphate + ADP + Orthophosphate (R06529, EC 6.3.1.10). Catalysed by cobalamin biosynthesis protein CobC: cobD; adenosylcobinamide-phosphate synthase: cbiB.
5. Adenosyl cobinamide phosphate => Adenosine-GDP-cobinamide. Adenosyl cobinamide phosphate + GTP <=> Adenosine-GDP-cobinamide + Diphosphate (R05222, EC 2.7.7.62). Catalysed by adenosylcobinamide kinase / adenosylcobinamide-phosphate guanylyltransferase: cobU.
6. New starting compound: Dimethylbenzimidazole => N1-(5-Phospho-alpha-D-ribosyl)-5,6-dimethylbenzimidazole. Nicotinate D-ribonucleotide + Dimethylbenzimidazole <=> Nicotinate + N1-(5-Phospho-alpha-D-ribosyl)-5,6-dimethylbenzimidazole + H+ (R04148, EC 2.4.2.21). Catalysed by nicotinate-nucleotide--dimethylbenzimidazole phosphoribosyltransferase: cobT (RPE78_13095).
7. N1-(5-Phospho-alpha-D-ribosyl)-5,6-dimethylbenzimidazole => alpha-Ribazole. Reaction R04594.
8. Adenosine-GDP-cobinamide + alpha-Ribazole => Cobamide coenzyme. Reaction R05223.

Pimeloyl-ACP biosynthesis, BioC-BioH pathway, malonyl-ACP => pimeloyl-ACP (module M00572, complete in this genome)
1. Malonyl-[acyl-carrier protein] => Malonyl-[acp] methyl ester. Reaction R09543.
2. Malonyl-[acp] methyl ester => 3-Ketoglutaryl-[acp] methyl ester. Malonyl-[acp] methyl ester + Malonyl-[acyl-carrier protein] <=> 3-Ketoglutaryl-[acp] methyl ester + CO2 + Acyl-carrier protein (R10115, EC 2.3.1.179, 2.3.1.41). Catalysed by 3-oxoacyl-[acyl-carrier-protein] synthase I: fabB (RPE78_09425); 3-oxoacyl-[acyl-carrier-protein] synthase II: fabF (RPE78_13625).
3. 3-Ketoglutaryl-[acp] methyl ester => 3-Hydroxyglutaryl-[acp] methyl ester. 3-Ketoglutaryl-[acp] methyl ester + NADPH + H+ <=> 3-Hydroxyglutaryl-[acp] methyl ester + NADP+ (R10116, EC 1.1.1.100). Catalysed by 3-oxoacyl-[acyl-carrier protein] reductase: RPE78_10535, RPE78_15305.
4. 3-Hydroxyglutaryl-[acp] methyl ester => Enoylglutaryl-[acp] methyl ester. 3-Hydroxyglutaryl-[acp] methyl ester <=> Enoylglutaryl-[acp] methyl ester + H2O (R10117, EC 4.2.1.59). Catalysed by 3-hydroxyacyl-[acyl-carrier-protein] dehydratase: fabZ (RPE78_13135).
5. Enoylglutaryl-[acp] methyl ester => Glutaryl-[acp] methyl ester. Reaction R10118.
6. Glutaryl-[acp] methyl ester => 3-Ketopimeloyl-[acp] methyl ester. Glutaryl-[acp] methyl ester + Malonyl-[acyl-carrier protein] <=> 3-Ketopimeloyl-[acp] methyl ester + CO2 + Acyl-carrier protein (R10119, EC 2.3.1.179, 2.3.1.41). Catalysed by 3-oxoacyl-[acyl-carrier-protein] synthase I: fabB; 3-oxoacyl-[acyl-carrier-protein] synthase II: fabF.
7. 3-Ketopimeloyl-[acp] methyl ester => 3-Hydroxypimeloyl-[acp] methyl ester. 3-Ketopimeloyl-[acp] methyl ester + NADPH + H+ <=> 3-Hydroxypimeloyl-[acp] methyl ester + NADP+ (R10120, EC 1.1.1.100). Catalysed by 3-oxoacyl-[acyl-carrier protein] reductase: RPE78_10535, RPE78_15305.
8. 3-Hydroxypimeloyl-[acp] methyl ester => Enoylpimeloyl-[acp] methyl ester. 3-Hydroxypimeloyl-[acp] methyl ester <=> Enoylpimeloyl-[acp] methyl ester + H2O (R10121, EC 4.2.1.59). Catalysed by 3-hydroxyacyl-[acyl-carrier-protein] dehydratase: fabZ.
9. Enoylpimeloyl-[acp] methyl ester => Pimeloyl-[acyl-carrier protein] methyl ester. Reaction R10122.
10. Pimeloyl-[acyl-carrier protein] methyl ester => Pimeloyl-[acyl-carrier protein]. Reaction R09725.

Lipoic acid biosynthesis, plants and bacteria, octanoyl-ACP => dihydrolipoyl-E2/H (module M00881, complete in this genome)
1. Octanoyl-[acp] => [Lipoyl-carrier protein E2]-N6-octanoyl-L-lysine. Octanoyl-[acp] + Lipoyl-carrier protein E2 <=> [Lipoyl-carrier protein E2]-N6-octanoyl-L-lysine + Acyl-carrier protein (R12427, EC 2.3.1.181). Catalysed by lipoyl(octanoyl) transferase: lipB (RPE78_10410).
2. [Lipoyl-carrier protein E2]-N6-octanoyl-L-lysine => Enzyme N6-(dihydrolipoyl)lysine. [Lipoyl-carrier protein E2]-N6-octanoyl-L-lysine + [Fe-S] cluster scaffold protein carrying a [4Fe-4S]2+ cluster + 2 S-Adenosyl-L-methionine + 2 Reduced [2Fe-2S] ferredoxin + 8 H+ <=> Enzyme N6-(dihydrolipoyl)lysine + [Fe-S] cluster scaffold protein + 2 Hydrogen sulfide + 4 Fe2+ + 2 L-Methionine + 2 5'-Deoxyadenosine + 2 Oxidized [2Fe-2S] ferredoxin (R12423, EC 2.8.1.8). Catalysed by lipoyl synthase: lipA (RPE78_12735).
3. From the substrate of step 1: Octanoyl-[acp] => [Glycine cleavage system H]-N6-octanoyl-L-lysine. Octanoyl-[acp] + Glycine cleavage system H <=> [Glycine cleavage system H]-N6-octanoyl-L-lysine + Acyl-carrier protein (R12428, EC 2.3.1.181). Catalysed by lipoyl(octanoyl) transferase: lipB.
4. [Glycine cleavage system H]-N6-octanoyl-L-lysine => Dihydrolipoylprotein. [Glycine cleavage system H]-N6-octanoyl-L-lysine + [Fe-S] cluster scaffold protein carrying a [4Fe-4S]2+ cluster + 2 S-Adenosyl-L-methionine + 2 Reduced [2Fe-2S] ferredoxin + 8 H+ <=> Dihydrolipoylprotein + [Fe-S] cluster scaffold protein + 2 Hydrogen sulfide + 4 Fe2+ + 2 L-Methionine + 2 5'-Deoxyadenosine + 2 Oxidized [2Fe-2S] ferredoxin (R12424, EC 2.8.1.8). Catalysed by lipoyl synthase: lipA.

Adenine ribonucleotide biosynthesis, IMP => ADP,ATP (module M00049, complete in this genome)
1. IMP => N6-(1,2-Dicarboxyethyl)-AMP. Reaction R01135.
2. N6-(1,2-Dicarboxyethyl)-AMP => AMP. N6-(1,2-Dicarboxyethyl)-AMP <=> Fumarate + AMP (R01083, EC 4.3.2.2). Catalysed by adenylosuccinate lyase: purB (RPE78_00515).
3. AMP => ADP. ATP + AMP <=> 2 ADP (R00127, EC 2.7.4.3). Catalysed by adenylate kinase: RPE78_03250.
4. ADP => ATP. ATP + NDP <=> ADP + Nucleoside triphosphate (R00331, EC 2.7.4.6). Catalysed by nucleoside-diphosphate kinase: ndk (RPE78_11925).

Heme biosynthesis, plants and bacteria, glutamate => heme (module M00121, partly present)
1. L-Glutamate => L-Glutamyl-tRNA(Glu). tRNA(Glu) + L-Glutamate + ATP <=> L-Glutamyl-tRNA(Glu) + Diphosphate + AMP (R05578, EC 6.1.1.17). Catalysed by glutamyl-tRNA synthetase: gltX (RPE78_02750), gltX (RPE78_11035).
2. L-Glutamyl-tRNA(Glu) => (S)-4-Amino-5-oxopentanoate. Reaction R04109.
3. (S)-4-Amino-5-oxopentanoate => 5-Aminolevulinate. Reaction R02272.
4. 5-Aminolevulinate => Porphobilinogen. 2 5-Aminolevulinate <=> Porphobilinogen + 2 H2O (R00036, EC 4.2.1.24). Catalysed by porphobilinogen synthase: hemB (RPE78_12700).
5. Porphobilinogen => Hydroxymethylbilane. 4 Porphobilinogen + H2O <=> Hydroxymethylbilane + 4 Ammonia (R00084, EC 2.5.1.61). Catalysed by hydroxymethylbilane synthase: hemC (RPE78_04470).
6. Hydroxymethylbilane => Uroporphyrinogen III. Reaction R03165.
7. Uroporphyrinogen III => Coproporphyrinogen III. Uroporphyrinogen III <=> Coproporphyrinogen III + 4 CO2 (R03197, EC 4.1.1.37). Catalysed by uroporphyrinogen decarboxylase: hemE (RPE78_04475).
8. Coproporphyrinogen III => Protoporphyrinogen IX. Coproporphyrinogen III + Oxygen <=> Protoporphyrinogen IX + 2 CO2 + 2 H2O (R03220, EC 1.3.3.3). Catalysed by coproporphyrinogen III oxidase: hemF (RPE78_08045). Alternatively: Coproporphyrinogen III + 2 S-Adenosyl-L-methionine <=> Protoporphyrinogen IX + 2 CO2 + 2 L-Methionine + 2 5'-Deoxyadenosine (R06895, EC 1.3.98.3). Catalysed by oxygen-independent coproporphyrinogen III oxidase: hemN (RPE78_07950).
9. Protoporphyrinogen IX => Protoporphyrin. Reaction R03222 or R09489 or R12605.
10. Protoporphyrin => Heme. Protoporphyrin + Fe2+ <=> Heme + 2 H+ (R00310, EC 4.98.1.1). Catalysed by protoporphyrin/coproporphyrin ferrochelatase: hemH (RPE78_06215).

Cobalamin biosynthesis, aerobic, uroporphyrinogen III => precorrin 2 => cobyrinate a,c-diamide (module M00925, partly present)
1. Uroporphyrinogen III => Precorrin 2. 2 S-Adenosyl-L-methionine + Uroporphyrinogen III <=> 2 S-Adenosyl-L-homocysteine + Precorrin 2 (R03194, EC 2.1.1.107). Catalysed by uroporphyrin-III C-methyltransferase / precorrin-2 dehydrogenase / sirohydrochlorin ferrochelatase: cobA (RPE78_08900); uroporphyrin-III C-methyltransferase: cobA (RPE78_00325), cobA (RPE78_12995).
2. Precorrin 2 => Precorrin 3A. Reaction R03948.
3. Precorrin 3A => Precorrin 3B. Reaction R05217.
4. Precorrin 3B => Precorrin 4. S-Adenosyl-L-methionine + Precorrin 3B <=> S-Adenosyl-L-homocysteine + Precorrin 4 (R05180, EC 2.1.1.131). Catalysed by precorrin-3B C17-methyltransferase / cobalt-factor III methyltransferase: cobJ (RPE78_13025).
5. Precorrin 4 => Precorrin 5. S-Adenosyl-L-methionine + Precorrin 4 <=> S-Adenosyl-L-homocysteine + Precorrin 5 (R05181, EC 2.1.1.133). Catalysed by precorrin-4/cobalt-precorrin-4 C11-methyltransferase: cobM (RPE78_13005).
6. Precorrin 5 => Precorrin 6X. Precorrin 6X + Acetate + S-Adenosyl-L-homocysteine <=> Precorrin 5 + S-Adenosyl-L-methionine + H2O (R05219, EC 2.1.1.152). Catalysed by precorrin-6A synthase: cobF (RPE78_12985).
7. Precorrin 6X => Precorrin 6Y. Reaction R05150.
8. Precorrin 6Y => Precorrin 8X. 2 S-Adenosyl-L-methionine + Precorrin 6Y <=> 2 S-Adenosyl-L-homocysteine + Precorrin 8X + CO2 (R05149, EC 2.1.1.132). Catalysed by precorrin-6B C5,15-methyltransferase / cobalt-precorrin-6B C5,C15-methyltransferase: cbiE (RPE78_13015).
9. Precorrin 8X => Hydrogenobyrinate. Reaction R05177.
10. Hydrogenobyrinate => Hydrogenobyrinate a,c diamide. Reaction R05224.
11. Hydrogenobyrinate a,c diamide => Cob(II)yrinate a,c diamide. Hydrogenobyrinate a,c diamide + Cobalt ion + ATP + H2O <=> Cob(II)yrinate a,c diamide + Orthophosphate + ADP + H+ (R05227, EC 6.6.1.2). Catalysed by cobaltochelatase CobN: cobN (RPE78_13045); cobaltochelatase CobS: cobS (RPE78_10440); cobaltochelatase CobT: cobT (RPE78_10425).

Ubiquinone biosynthesis, prokaryotes, chorismate (+ polyprenyl-PP) => ubiquinol (module M00117, partly present)
1. Chorismate <=> 4-Hydroxybenzoate. Reaction R01302.
2. 4-Hydroxybenzoate + all-trans-Polyprenyl diphosphate => 4-Hydroxy-3-polyprenylbenzoate. all-trans-Polyprenyl diphosphate + 4-Hydroxybenzoate <=> 4-Hydroxy-3-polyprenylbenzoate + Diphosphate (R05000, EC 2.5.1.39). Catalysed by 4-hydroxybenzoate polyprenyltransferase: ubiA (RPE78_04605).
3. 4-Hydroxy-3-polyprenylbenzoate => 2-Polyprenylphenol. Reaction R04985.
4. 2-Polyprenylphenol => 2-Polyprenyl-6-hydroxyphenol. Reaction R08768.
5. 2-Polyprenyl-6-hydroxyphenol => 2-Polyprenyl-6-methoxyphenol. 2-Polyprenyl-6-hydroxyphenol + S-Adenosyl-L-methionine <=> 2-Polyprenyl-6-methoxyphenol + S-Adenosyl-L-homocysteine (R08769, EC 2.1.1.222). Catalysed by 2-polyprenyl-6-hydroxyphenyl methylase / 3-demethylubiquinone-9 3-methyltransferase: ubiG (RPE78_07095).
6. 2-Polyprenyl-6-methoxyphenol => 2-Methoxy-6-all-trans-polyprenyl-1,4-benzoquinol. 2-Polyprenyl-6-methoxyphenol + Oxygen <=> 2-Methoxy-6-all-trans-polyprenyl-1,4-benzoquinol + H2O (R12658, EC 1.14.13.-). Catalysed by 2-octaprenyl-6-methoxyphenol hydroxylase: RPE78_10360.
7. 2-Methoxy-6-all-trans-polyprenyl-1,4-benzoquinol => 5-Methoxy-2-methyl-3-(all-trans-polyprenyl)benzene-1,4-diol. S-Adenosyl-L-methionine + 2-Methoxy-6-all-trans-polyprenyl-1,4-benzoquinol <=> S-Adenosyl-L-homocysteine + 5-Methoxy-2-methyl-3-(all-trans-polyprenyl)benzene-1,4-diol (R09737, EC 2.1.1.201). Catalysed by demethylmenaquinone methyltransferase / 2-methoxy-6-polyprenyl-1,4-benzoquinol methylase: ubiE (RPE78_07025).
8. 5-Methoxy-2-methyl-3-(all-trans-polyprenyl)benzene-1,4-diol => 3-Demethylubiquinol. Reaction R12067.
9. 3-Demethylubiquinol => Ubiquinol. S-Adenosyl-L-methionine + 3-Demethylubiquinol <=> S-Adenosyl-L-homocysteine + Ubiquinol (R12657, EC 2.1.1.64). Catalysed by 2-polyprenyl-6-hydroxyphenyl methylase / 3-demethylubiquinone-9 3-methyltransferase: ubiG.

Siroheme biosynthesis, glutamyl-tRNA => siroheme (module M00846, partly present)
1. L-Glutamyl-tRNA(Glu) => (S)-4-Amino-5-oxopentanoate. Reaction R04109.
2. (S)-4-Amino-5-oxopentanoate => 5-Aminolevulinate. Reaction R02272.
3. 5-Aminolevulinate => Porphobilinogen. Reaction R00036 (hemB), as in step 4 of module M00121.
4. Porphobilinogen => Hydroxymethylbilane. Reaction R00084 (hemC), as in step 5 of module M00121.
5. Hydroxymethylbilane => Uroporphyrinogen III. Reaction R03165.
6. Uroporphyrinogen III => Precorrin 2. Reaction R03194 (cobA), as in step 1 of module M00925.
7. Precorrin 2 => Sirohydrochlorin. Precorrin 2 + NAD+ <=> Sirohydrochlorin + NADH + H+ (R03947, EC 1.3.1.76). Catalysed by uroporphyrin-III C-methyltransferase / precorrin-2 dehydrogenase / sirohydrochlorin ferrochelatase: cobA.
8. Sirohydrochlorin => Siroheme. Siroheme + 2 H+ <=> Fe2+ + Sirohydrochlorin (R02864, EC 4.99.1.4). Catalysed by uroporphyrin-III C-methyltransferase / precorrin-2 dehydrogenase / sirohydrochlorin ferrochelatase: cobA.

Pyridoxal phosphate biosynthesis, erythrose-4P => pyridoxal-P (module M00124, partly present)
1. D-Erythrose 4-phosphate <=> 4-Phospho-D-erythronate. Reaction R01825.
2. 4-Phospho-D-erythronate <=> 2-Oxo-3-hydroxy-4-phosphobutanoate. Reaction R04210.
3. 2-Oxo-3-hydroxy-4-phosphobutanoate <=> O-Phospho-4-hydroxy-L-threonine. O-Phospho-4-hydroxy-L-threonine + 2-Oxoglutarate <=> 2-Oxo-3-hydroxy-4-phosphobutanoate + L-Glutamate (R05085, EC 2.6.1.52). Catalysed by phosphoserine aminotransferase: RPE78_07340.
4. O-Phospho-4-hydroxy-L-threonine => 2-Amino-3-oxo-4-phosphonooxybutyrate. O-Phospho-4-hydroxy-L-threonine + NAD+ <=> 2-Amino-3-oxo-4-phosphonooxybutyrate + NADH + H+ (R05681, EC 1.1.1.262). Catalysed by 4-hydroxythreonine-4-phosphate dehydrogenase: pdxA (RPE78_13335).
5. 2-Amino-3-oxo-4-phosphonooxybutyrate => 3-Amino-2-oxopropyl phosphate. 2-Amino-3-oxo-4-phosphonooxybutyrate <=> 3-Amino-2-oxopropyl phosphate + CO2 (R07406, EC 1.1.1.262). Catalysed by 4-hydroxythreonine-4-phosphate dehydrogenase: pdxA.
6. 3-Amino-2-oxopropyl phosphate => Pyridoxine phosphate. Reaction R05838.
7. Pyridoxine phosphate => Pyridoxal phosphate. Pyridoxine phosphate + Oxygen <=> Hydrogen peroxide + Pyridoxal phosphate (R00278, EC 1.4.3.5). Catalysed by pyridoxamine 5'-phosphate oxidase: pdxH (RPE78_11120).

Pyrimidine ribonucleotide biosynthesis, UMP => UDP/UTP,CDP/CTP (module M00052, partly present)
1. UMP <=> UDP. ATP + UMP <=> ADP + UDP (R00158, EC 2.7.4.22). Catalysed by uridylate kinase: pyrH (RPE78_13175).
2. UDP <=> UTP. ATP + UDP <=> ADP + UTP (R00156, EC 2.7.4.6). Catalysed by nucleoside-diphosphate kinase: ndk.
3. UTP => CTP. Reaction R00571 or R00573.
4. CTP <=> CDP. ATP + CDP <=> ADP + CTP (R00570, EC 2.7.4.6). Catalysed by nucleoside-diphosphate kinase: ndk.

C1-unit interconversion, prokaryotes (module M00140, partly present)
1. Tetrahydrofolate => 5,10-Methylenetetrahydrofolate. 5,10-Methylenetetrahydrofolate + Glycine + H2O <=> Tetrahydrofolate + L-Serine (R00945, EC 2.1.2.1). Catalysed by glycine hydroxymethyltransferase: glyA (RPE78_03760).
2. 5,10-Methylenetetrahydrofolate <=> 5,10-Methenyltetrahydrofolate. 5,10-Methylenetetrahydrofolate + NADP+ <=> 5,10-Methenyltetrahydrofolate + NADPH (R01220, EC 1.5.1.5). Catalysed by methylenetetrahydrofolate dehydrogenase (NADP+) / methenyltetrahydrofolate cyclohydrolase: folD (RPE78_04000).
3. 5,10-Methenyltetrahydrofolate <=> 10-Formyltetrahydrofolate. 5,10-Methenyltetrahydrofolate + H2O <=> 10-Formyltetrahydrofolate + H+ (R01655, EC 3.5.4.9). Catalysed by methylenetetrahydrofolate dehydrogenase (NADP+) / methenyltetrahydrofolate cyclohydrolase: folD.
4. 10-Formyltetrahydrofolate => Tetrahydrofolate. Reaction R00943.

Pantothenate biosynthesis, valine/L-aspartate => pantothenate (module M00119, partly present)
1. L-Valine <=> 3-Methyl-2-oxobutanoic acid. L-Valine + 2-Oxoglutarate <=> 3-Methyl-2-oxobutanoic acid + L-Glutamate (R01214, EC 2.6.1.42). Catalysed by branched-chain amino acid aminotransferase: RPE78_04190.
2. 3-Methyl-2-oxobutanoic acid => 2-Dehydropantoate. 5,10-Methylenetetrahydrofolate + 3-Methyl-2-oxobutanoic acid + H2O <=> Tetrahydrofolate + 2-Dehydropantoate (R01226, EC 2.1.2.11). Catalysed by 3-methyl-2-oxobutanoate hydroxymethyltransferase: panB (RPE78_04995).
3. 2-Dehydropantoate => (R)-Pantoate. Reaction R02472.
4. New starting compound: L-Aspartate => beta-Alanine. Reaction R00489.
5. (R)-Pantoate + beta-Alanine => Pantothenate. ATP + (R)-Pantoate + beta-Alanine <=> AMP + Diphosphate + Pantothenate (R02473, EC 6.3.2.1). Catalysed by pantoate--beta-alanine ligase: panC (RPE78_04990).

Further reactions
* Cobalt-factor III => Cobalt-precorrin 4. S-Adenosyl-L-methionine + Cobalt-factor III + Reduced acceptor <=> S-Adenosyl-L-homocysteine + Cobalt-precorrin 4 + Acceptor (R11580, EC 2.1.1.272). Catalysed by precorrin-3B C17-methyltransferase / cobalt-factor III methyltransferase: cobJ.
* Cobalt-precorrin 4 => Cobalt-precorrin 5A. Cobalt-precorrin 4 + S-Adenosyl-L-methionine <=> Cobalt-precorrin 5A + S-Adenosyl-L-homocysteine (R05810, EC 2.1.1.271). Catalysed by precorrin-4/cobalt-precorrin-4 C11-methyltransferase: cobM.
* Cobalt-dihydro-precorrin 6 => Cobalt-precorrin 7. Cobalt-dihydro-precorrin 6 + S-Adenosyl-L-methionine <=> Cobalt-precorrin 7 + S-Adenosyl-L-homocysteine + CO2 (R07774, EC 2.1.1.196). Catalysed by precorrin-6B C5,15-methyltransferase / cobalt-precorrin-6B C5,C15-methyltransferase: cbiE.
* Cobalt-precorrin 7 => Cobalt-precorrin 8. Cobalt-precorrin 7 + S-Adenosyl-L-methionine <=> Cobalt-precorrin 8 + S-Adenosyl-L-homocysteine (R07775, EC 2.1.1.289). Catalysed by precorrin-6B C5,15-methyltransferase / cobalt-precorrin-6B C5,C15-methyltransferase: cbiE.
* GTP => 2,5-Diamino-6-(5-phospho-D-ribosylamino)pyrimidin-4(3H)-one. GTP + 4 H2O <=> Formate + 2,5-Diamino-6-(5-phospho-D-ribosylamino)pyrimidin-4(3H)-one + 2 Orthophosphate (R00425, EC 3.5.4.25). Catalysed by GTP cyclohydrolase II: ribA (RPE78_06590); 3,4-dihydroxy 2-butanone 4-phosphate synthase / GTP cyclohydrolase II: ribB (RPE78_02425).
* 2,5-Diamino-6-(5-phospho-D-ribosylamino)pyrimidin-4(3H)-one => 5-Amino-6-(5'-phosphoribosylamino)uracil. 2,5-Diamino-6-(5-phospho-D-ribosylamino)pyrimidin-4(3H)-one + H2O <=> 5-Amino-6-(5'-phosphoribosylamino)uracil + Ammonia (R03459, EC 3.5.4.26). Catalysed by diaminohydroxyphosphoribosylaminopyrimidine deaminase / 5-amino-6-(5-phosphoribosylamino)uracil reductase: ribD (RPE78_02450).
* 5-Amino-6-(5'-phosphoribosylamino)uracil => 5-Amino-6-(5'-phospho-D-ribitylamino)uracil. 5-Amino-6-(5'-phospho-D-ribitylamino)uracil + NADP+ <=> 5-Amino-6-(5'-phosphoribosylamino)uracil + NADPH + H+ (R03458, EC 1.1.1.193). Catalysed by diaminohydroxyphosphoribosylaminopyrimidine deaminase / 5-amino-6-(5-phosphoribosylamino)uracil reductase: ribD.
* D-Ribulose 5-phosphate => L-3,4-Dihydroxybutan-2-one 4-phosphate. D-Ribulose 5-phosphate <=> L-3,4-Dihydroxybutan-2-one 4-phosphate + Formate (R07281, EC 4.1.99.12). Catalysed by 3,4-dihydroxy 2-butanone 4-phosphate synthase / GTP cyclohydrolase II: ribB.
* Aminoimidazole ribotide => 4-Amino-2-methyl-5-(phosphooxymethyl)pyrimidine. Aminoimidazole ribotide + S-Adenosyl-L-methionine <=> 4-Amino-2-methyl-5-(phosphooxymethyl)pyrimidine + 5'-Deoxyadenosine + L-Methionine + Formate + CO (R03472, EC 4.1.99.17). Catalysed by phosphomethylpyrimidine synthase: thiC (RPE78_16945).
* 4-Amino-2-methyl-5-(phosphooxymethyl)pyrimidine => 4-Amino-5-hydroxymethyl-2-methylpyrimidine diphosphate. ATP + 4-Amino-2-methyl-5-(phosphooxymethyl)pyrimidine <=> ADP + 4-Amino-5-hydroxymethyl-2-methylpyrimidine diphosphate (R04509, EC 2.7.4.7). Catalysed by hydroxymethylpyrimidine/phosphomethylpyrimidine kinase: thiD (RPE78_04440).
* Demethylmenaquinol => Menaquinol. Demethylmenaquinol + S-Adenosyl-L-methionine <=> Menaquinol + S-Adenosyl-L-homocysteine (R09736, EC 2.1.1.163). Catalysed by demethylmenaquinone methyltransferase / 2-methoxy-6-polyprenyl-1,4-benzoquinol methylase: ubiE.
* Coproporphyrin III => Fe-coproporphyrin III. Fe-coproporphyrin III + 2 H+ <=> Coproporphyrin III + Fe2+ (R11329, EC 4.99.1.9). Catalysed by protoporphyrin/coproporphyrin ferrochelatase: hemH.
* Quinolinate => Nicotinate D-ribonucleotide. Nicotinate D-ribonucleotide + Diphosphate + CO2 <=> Quinolinate + 5-Phospho-alpha-D-ribose 1-diphosphate (R03348, EC 2.4.2.19). Catalysed by nicotinate-nucleotide pyrophosphorylase (carboxylating): nadC (RPE78_08825).
* Glycine => 5-Aminolevulinate. Succinyl-CoA + Glycine <=> 5-Aminolevulinate + CoA + CO2 (R00830, EC 2.3.1.37). Catalysed by 5-aminolevulinate synthase: hemA (RPE78_17080).
* 6-(Hydroxymethyl)-7,8-dihydropterin => Dihydropteroate. 6-(Hydroxymethyl)-7,8-dihydropterin + 4-Aminobenzoate <=> Dihydropteroate + H2O (R03066, EC 2.5.1.15). Catalysed by dihydropteroate synthase: folP (RPE78_02315).
* 6-Hydroxymethyl-7,8-dihydropterin diphosphate => Dihydropteroate. 6-Hydroxymethyl-7,8-dihydropterin diphosphate + 4-Aminobenzoate <=> Diphosphate + Dihydropteroate (R03067, EC 2.5.1.15). Catalysed by dihydropteroate synthase: folP.
* D-Glucose 1-phosphate => UDP-glucose. UTP + D-Glucose 1-phosphate <=> Diphosphate + UDP-glucose (R00289, EC 2.7.7.9). Catalysed by UTP--glucose-1-phosphate uridylyltransferase: galU (RPE78_07800).
* Pantetheine 4'-phosphate => Dephospho-CoA. ATP + Pantetheine 4'-phosphate <=> Diphosphate + Dephospho-CoA (R03035, EC 2.7.7.3). Catalysed by pantetheine-phosphate adenylyltransferase: coaD (RPE78_00545).
* L-Glutamine => Carbamoyl phosphate. 2 ATP + L-Glutamine + HCO3- + H2O <=> 2 ADP + Orthophosphate + L-Glutamate + Carbamoyl phosphate (R00575, EC 6.3.5.5). Catalysed by carbamoyl-phosphate synthase large subunit: carB (RPE78_08725); carbamoyl-phosphate synthase small subunit: carA (RPE78_10380).
* N-Carbamoyl-L-aspartate => (S)-Dihydroorotate. (S)-Dihydroorotate + H2O <=> N-Carbamoyl-L-aspartate (R01993, EC 3.5.2.3). Catalysed by dihydroorotase: pyrC (RPE78_00415), pyrC (RPE78_04550).
* Orotidine 5'-phosphate => UMP. Orotidine 5'-phosphate <=> UMP + CO2 (R00965, EC 4.1.1.23). Catalysed by orotidine-5'-phosphate decarboxylase: pyrF (RPE78_05165).
* 7,8-Diaminononanoate => Dethiobiotin. ATP + 7,8-Diaminononanoate + CO2 <=> ADP + Orthophosphate + Dethiobiotin (R03182, EC 6.3.3.3). Catalysed by dethiobiotin synthetase: bioD (RPE78_14315).
* Dethiobiotin => Biotin. Dethiobiotin + Sulfur donor + 2 S-Adenosyl-L-methionine + 2 e- + 2 H+ <=> Biotin + 2 L-Methionine + 2 5'-Deoxyadenosine (R01078, EC 2.8.1.6). Catalysed by biotin synthase: bioB (RPE78_14325).
* Iminoaspartate => Quinolinate. Quinolinate + 2 H2O + Orthophosphate <=> Iminoaspartate + Glycerone phosphate (R04292, EC 2.5.1.72). Catalysed by quinolinate synthase: nadA (RPE78_06095).
* Dephospho-CoA => CoA. ATP + Dephospho-CoA <=> ADP + CoA (R00130, EC 2.7.1.24). Catalysed by dephospho-CoA kinase: coaE (RPE78_06085).
* GTP => (8S)-3',8-Cyclo-7,8-dihydroguanosine 5'-triphosphate. GTP + S-Adenosyl-L-methionine + Reduced acceptor <=> (8S)-3',8-Cyclo-7,8-dihydroguanosine 5'-triphosphate + 5'-Deoxyadenosine + L-Methionine + Acceptor (R09394, EC 4.1.99.22). Catalysed by GTP 3',8-cyclase: moaA (RPE78_00745).
* (8S)-3',8-Cyclo-7,8-dihydroguanosine 5'-triphosphate => Precursor Z. (8S)-3',8-Cyclo-7,8-dihydroguanosine 5'-triphosphate + H2O <=> Precursor Z + Diphosphate (R11372, EC 4.6.1.17). Catalysed by cyclic pyranopterin monophosphate synthase: moaC (RPE78_11055).
* Molybdopterin => Adenylated molybdopterin. ATP + Molybdopterin <=> Diphosphate + Adenylated molybdopterin (R09726, EC 2.7.7.75). Catalysed by molybdopterin adenylyltransferase: mog (RPE78_06305).
* 3-Aminopropanal => beta-Alanine. 3-Aminopropanal + NAD+ + H2O <=> beta-Alanine + NADH + H+ (R00904, EC 1.2.1.3). Catalysed by aldehyde dehydrogenase (NAD+): RPE78_07190.
* 8-Amino-7-(carboxyamino)nonanoate => Dethiobiotin. 8-Amino-7-(carboxyamino)nonanoate + ATP <=> Dethiobiotin + ADP + Orthophosphate (R12934, EC 6.3.3.3). Catalysed by dethiobiotin synthetase: bioD.
* gamma-L-Glutamyl-L-cysteine => Glutathione. ATP + gamma-L-Glutamyl-L-cysteine + Glycine <=> ADP + Orthophosphate + Glutathione (R00497, EC 6.3.2.3). Catalysed by glutathione synthase: gshB (RPE78_08635).
* Heme => Heme O. Heme + H2O + trans,trans-Farnesyl diphosphate <=> Heme O + Diphosphate (R07411, EC 2.5.1.141). Catalysed by heme o synthase: cyoE (RPE78_03900).
* GTP => 7,8-Dihydroneopterin 3'-triphosphate. GTP + H2O <=> 7,8-Dihydroneopterin 3'-triphosphate + Formate (R00424, EC 3.5.4.16). Catalysed by GTP cyclohydrolase IB: folE2 (RPE78_01735).
* 4-Amino-5-hydroxymethyl-2-methylpyrimidine => 4-Amino-2-methyl-5-(phosphooxymethyl)pyrimidine. ATP + 4-Amino-5-hydroxymethyl-2-methylpyrimidine <=> ADP + 4-Amino-2-methyl-5-(phosphooxymethyl)pyrimidine (R03471, EC 2.7.1.49). Catalysed by hydroxymethylpyrimidine/phosphomethylpyrimidine kinase: thiD.
* Enzyme N6-(dihydrolipoyl)lysine <=> Enzyme N6-(lipoyl)lysine. Enzyme N6-(dihydrolipoyl)lysine + NAD+ <=> Enzyme N6-(lipoyl)lysine + NADH + H+ (R07618, EC 1.8.1.4). Catalysed by dihydrolipoyl dehydrogenase: lpdA (RPE78_00605), lpdA (RPE78_08195).
* Pyridoxal <=> Pyridoxal phosphate. ATP + Pyridoxal <=> ADP + Pyridoxal phosphate (R00174, EC 2.7.1.35). Catalysed by pyridoxine kinase: pdxY (RPE78_14205).
* L-Methionine => S-Adenosyl-L-methionine. Orthophosphate + Diphosphate + S-Adenosyl-L-methionine <=> ATP + L-Methionine + H2O (R00177, EC 2.5.1.6). Catalysed by S-adenosylmethionine synthetase: metK (RPE78_16865).
* Nicotinamide => Nicotinate. Nicotinamide + H2O <=> Nicotinate + Ammonia (R01268, EC 3.5.1.19). Catalysed by nicotinamidase/pyrazinamidase: pncA (RPE78_07245).
* Nicotinate => Nicotinate D-ribonucleotide. Nicotinate D-ribonucleotide + Diphosphate + ADP + Orthophosphate <=> Nicotinate + 5-Phospho-alpha-D-ribose 1-diphosphate + ATP + H2O + H+ (R01724, EC 6.3.4.21). Catalysed by nicotinate phosphoribosyltransferase: pncB (RPE78_07240).
* Cob(I)alamin => Cobamide coenzyme. ATP + Cob(I)alamin <=> Triphosphate + Cobamide coenzyme (R01492, EC 2.5.1.17). Catalysed by cob(I)alamin adenosyltransferase: cobO.
* Pyridoxine <=> Pyridoxine phosphate. ATP + Pyridoxine <=> ADP + Pyridoxine phosphate (R01909, EC 2.7.1.35). Catalysed by pyridoxine kinase: pdxY.
* Reduced FMN => Dimethylbenzimidazole. Reduced FMN + Oxygen <=> Dimethylbenzimidazole + D-Erythrose 4-phosphate + H2O (R09083, EC 1.13.11.79). Catalysed by 5,6-dimethylbenzimidazole synthase: bluB (RPE78_04790).

Other genes on the map
* folK (RPE78_03650): 2-amino-4-hydroxy-6-hydroxymethyldihydropteridine diphosphokinase [K00950; EC 2.7.6.3]

Modules complete in this genome
* Adenine ribonucleotide biosynthesis, IMP => ADP,ATP (M00049)
* Coenzyme A biosynthesis, pantothenate => CoA (M00120)
* Cobalamin biosynthesis, cobyrinate a,c-diamide => cobalamin (M00122)
* Pimeloyl-ACP biosynthesis, BioC-BioH pathway, malonyl-ACP => pimeloyl-ACP (M00572)
* Lipoic acid biosynthesis, plants and bacteria, octanoyl-ACP => dihydrolipoyl-E2/H (M00881)
